1947718.0 (lanl/friendlyNets): Valine, leucine and isoleucine degradation
Organism: Treponema sp. UBA3862
4 reactions and 2 genes.
The model file names no subsystems; reactions are grouped by the subsystem or pathway that their identifiers have in BiGG, VMH, KEGG or MetaCyc, so a group may be only a fragment of its pathway.

reaction | equation | compartment | EC | gene rule | PMID
rxn01355_c0: Propanoyl-CoA:carbon-dioxide ligase (ADP-forming) | Propionyl-CoA + H2CO3 + ATP -> D-methylmalonyl-CoA + ADP + Phosphate + H+ | cytosol | 6.4.1.3 | MCR5172146.1 | -
rxn01575_c0: L-Isoleucine:2-oxoglutarate aminotransferase | L-Isoleucine + 2-Oxoglutarate <-> 3MOP + L-Glutamate | cytosol | 2.6.1.42 | MCR5172312.1 | -
rxn00903_c0: L-Valine:2-oxoglutarate aminotransferase | 2-Oxoglutarate + L-Valine <-> L-Glutamate + 3-Methyl-2-oxobutanoate | cytosol | 2.6.1.42, 2.6.1.6 | MCR5172312.1 | -
rxn00806_c0: L-Leucine:2-oxoglutarate aminotransferase | 2-Oxoglutarate + L-Leucine <-> 4MOP + L-Glutamate | cytosol | 2.6.1.42, 2.6.1.6, 2.6.1.67 | MCR5172312.1 | -